# Cardiolipin Biosynthesis CL(13:0/a-15:0/i-16:0/a-25:0) (SMP0196660)

Organism: Homo sapiens
Category: Metabolite Pathway / Metabolic

## Summary
Cardiolipin (CL) is an important component of the inner mitochondrial membrane where it constitutes about 20% of the total lipid composition. It is essential for the optimal function of numerous enzymes that are involved in mitochondrial energy metabolism (Wikipedia). Cardiolipin biosynthesis occurs mainly in the mitochondria, but there also exists an alternative synthesis route for CDP-diacylglycerol that takes place in the endoplasmic reticulum. This second route may supplement this pathway. All membrane-localized enzymes are coloured dark green in the image. First, dihydroxyacetone phosphate (or glycerone phosphate) from glycolysis is used by the cytosolic enzyme glycerol-3-phosphate dehydrogenase [NAD(+)] to synthesize sn-glycerol 3-phosphate. Second, the mitochondrial outer membrane enzyme glycerol-3-phosphate acyltransferase esterifies an acyl-group to the sn-1 position of sn-glycerol 3-phosphate to form 1-acyl-sn-glycerol 3-phosphate (lysophosphatidic acid or LPA). Third, the enzyme 1-acyl-sn-glycerol-3-phosphate acyltransferase converts LPA into phosphatidic acid (PA or 1,2-diacyl-sn-glycerol 3-phosphate) by esterifying an acyl-group to the sn-2 position of the glycerol backbone. PA is then transferred to the inner mitochondrial membrane to continue cardiolipin synthesis. Fourth, magnesium-dependent phosphatidate cytidylyltransferase catalyzes the conversion of PA into CDP-diacylglycerol. Fifth, CDP-diacylglycerol--glycerol-3-phosphate 3-phosphatidyltransferase synthesizes phosphatidylglycerophosphate (PGP). Sixth, phosphatidylglycerophosphatase and protein-tyrosine phosphatase dephosphorylates PGP to form phosphatidylglycerol (PG). Last, cardiolipin synthase catalyzes the synthesis of cardiolipin by transferring a phosphatidyl group from a second CDP-diacylglycerol to PG. It requires a divalent metal cation cofactor.

## Proteins
Glycerol-3-phosphate dehydrogenase [NAD(+)], cytoplasmic (GPD1, P21695); 1-Acyl-sn-glycerol-3-phosphate acyltransferase epsilon (AGPAT5, Q9NUQ2); Phosphatidate cytidylyltransferase 2 (CDS2, O95674); CDP-diacylglycerol--glycerol-3-phosphate 3-phosphatidyltransferase, mitochondrial (PGS1, Q32NB8); Phosphatidylglycerophosphatase and protein-tyrosine phosphatase 1 (PTPMT1, Q8WUK0); Cardiolipin synthase (CRLS1, Q9UJA2); Glycerol-3-phosphate acyltransferase

## Genes in the diagram
GPAM

## Metabolites
Anteisopentadecanoyl-CoA; CDP-DG(i-16:0/a-25:0); Coenzyme A; Cytidine monophosphate; Cytidine triphosphate; Dihydroxyacetone phosphate; Glycerol 3-phosphate; Hydrogen Ion; NAD; NADH; PG(16:0/16:0); Phosphate; Pyrophosphate; Tridecanoyl-CoA; Water

## Reactions among these elements
1. Dihydroxyacetone phosphate + NADH => Glycerol 3-phosphate + NAD; enzyme: Glycerol-3-phosphate dehydrogenase [NAD(+)], cytoplasmic (GPD1)

## References
PMID 16678169, PMID 21173190, PMID 22409430, PMID 16460752, PMID 24549054, PMID 7772607, PMID 14702039, PMID 17974005